AGORA2 Aeromonas caviae Ae398: genome-scale metabolic model of Aeromonas caviae Ae398 (version 2.01)
AGORA2 reconstructs the metabolism of human-associated microbes: drafts from KBase/ModelSEED refined with the DEMETER pipeline (Heinken et al. 2023, PMID 36658342).

The model has 1735 reactions, 1431 metabolites and 904 genes. Metabolites by compartment: cytosol 1115, extracellular space 158, periplasm 158.

Subsystems (reactions, genes):
- Transport, periplasmatic: 339, 0
- Glycerophospholipid metabolism: 183, 27
- Exchange/demand reaction: 176, 103
- Fatty acid synthesis: 122, 20
- Nucleotide interconversion: 82, 50
- Valine, leucine, and isoleucine metabolism: 42, 39
- Glycolysis/gluconeogenesis: 35, 38
- Folate metabolism: 32, 34
- Lipopolysaccharide biosynthesis: 30, 20
- Arginine and proline metabolism: 28, 36
- Reactions with no subsystem: 28, 18
- Ubiquinone and other terpenoid-quinone biosynthesis: 26, 24
- Methionine and cysteine metabolism: 25, 32
- Cell wall biosynthesis: 25, 22
- Pyrimidine synthesis: 24, 19
- Citric acid cycle: 23, 33
- Pyruvate metabolism: 22, 30
- Glycine, serine, alanine, and threonine metabolism: 19, 32
- NAD metabolism: 19, 18
- Pentose phosphate pathway: 19, 17
- Peptide metabolism: 18, 8
- Biotin metabolism: 17, 9
- Starch and sucrose metabolism: 17, 12
- Histidine metabolism: 17, 16
- Vitamin B12 metabolism: 16, 17
- Vitamin B6 metabolism: 15, 17
- Phenylalanine metabolism: 15, 22
- Pyrimidine catabolism: 15, 11
- Tryptophan metabolism: 14, 16
- Vitamin B2 metabolism: 14, 17
- Terpenoid backbone biosynthesis: 14, 8
- CoA synthesis: 13, 10
- Propanoate metabolism: 13, 21
- Aminosugar metabolism: 13, 17
- Purine synthesis: 13, 13
- Thiamine metabolism: 13, 11
- Alanine and aspartate metabolism: 13, 24
- Purine catabolism: 12, 15
- Glutamate metabolism: 12, 19
- Lysine metabolism: 10, 12
- Fatty acid oxidation: 10, 9
- Glyoxylate and dicarboxylate metabolism: 10, 12
- Heme synthesis: 9, 11
- Tyrosine metabolism: 8, 16
- Glutathione metabolism: 8, 14
- Pentose and glucuronate interconversions: 7, 7
- Urea cycle: 7, 9
- Galactose metabolism: 7, 9
- Fructose and mannose metabolism: 7, 6
- Butanoate metabolism: 6, 6
- Sulfur metabolism: 6, 8
- Beta-alanine metabolism: 5, 9
- Drug metabolism: 5, 1
- Unassigned: 5, 4
- Nucleotide salvage pathway: 4, 4
- Cholesterol metabolism: 4, 3
- Nitrogen metabolism: 4, 2
- Benzoate degradation: 3, 5
- Inositol phosphate metabolism: 3, 1
- ROS detoxification: 3, 7
- Aminobenzoate degradation: 2, 3
- Methane metabolism: 2, 1
- Nucleotide sugar metabolism: 2, 3
- tRNA Charging: 2, 2
- Tetrahydrobiopterin metabolism: 2, 2
- Miscellaneous: 2, 4
- CoA catabolism: 2, 2
- Others: 2, 2
- Bile acid synthesis: 2, 6
- Selenoamino acid metabolism: 2, 5
- Heparan sulfate degradation: 1, 1
- Ascorbate and aldarate metabolism: 1, 2
- Biosynthesis of siderophore group nonribosomal peptides: 1, 4
- Taurine and hypotaurine metabolism: 1, 1
- Squalene and cholesterol synthesis: 1, 1
- O-glycan degradation: 1, 2
- Oxidative phosphorylation: 1, 1
- Plant polysaccharide degradation: 1, 1
- Vitamin A metabolism: 1, 4
- Lipoate metabolism: 1, 2
- Carbon fixation in photosynthetic organisms: 1, 1

Biomass reaction biomass441: 0.0030965 10-Formyltetrahydrofolate + 0.0030965 2-Demethylmenaquinone 8 + 0.0030965 5-Methyltetrahydrofolate + 0.0030965 acyl carrier protein + 0.025011 Peptidoglycan polymer (n subunits) + 0.0030965 Adenosylcobalamin + 0.42793 L-alanine + 0.0030965 S-Adenosyl-L-methionine + 0.2467 L-arginine + 0.20083 L-asparagine + 0.20083 L-aspartate + 40.1102 ATP + 0.0030965 calcium(2+) + 0.0030965 Chloride + 0.010648 cardiolipin (tetraoctadecanoyl, n-C18:0) + 0.010648 cardiolipin (14-methyl-hexadecanoyl, anteiso-C17) + 0.010648 cardiolipin (15-methyl-hexadecanoyl, iso-C17) + 0.0030965 Coenzyme A + 0.0030965 Co2+ + 0.025011 core oligosaccharide lipid A + 0.084104 CTP + 0.0030965 Cu2+ + 0.076146 L-cysteine + 0.012356 dATP + 0.019682 dCTP + 0.019682 dGTP + DNA replication + 0.02504 dTDP-L-rhamnose + 0.012356 dTTP + 0.0030965 Flavin adenine dinucleotide oxidized + 0.0030965 Fe2+ + 0.0030965 Fe3+ + 0.21909 L-glutamine + 0.21909 L-glutamate + 0.50987 Glycine + 0.0030965 Reduced glutathione + 0.13541 GTP + 35.5403 Water + 0.079264 L-histidine + 0.2418 L-isoleucine + 0.0030965 potassium + 0.02504 KDO(2)-lipid IV(A) with laurate + 0.37539 L-leucine + 0.28544 L-lysine + 0.1278 L-methionine + 0.0030965 magnesium + 0.0030965 Mn2+ + 0.0030965 Menaquinone 8 + 0.0030965 Nicotinamide adenine dinucleotide + 0.0030965 Nicotinamide adenine dinucleotide phosphate + 0.010648 phosphatidylethanolamine (dioctadecanoyl, n-C18:0) + 0.010648 Phosphatidylethanolamine (14-methyl-hexadecanoyl, anteiso-C17) + 0.010648 Phosphatidylethanolamine (15-methyl-hexadecanoyl, iso-C17) + 0.010648 Phosphatidylglycerol (dioctadecanoyl, n-C18:0) + 0.010648 Phosphatidylglycerol (14-methyl-hexadecanoyl, anteiso-C17) + 0.010648 Phosphatidylglycerol (15-methyl-hexadecanoyl, iso-C17) + 0.15452 L-phenylalanine + 0.0030965 Protoheme + 0.18435 L-proline + Protein biosynthesis + 0.0030965 Putrescine + 0.0030965 Pyridoxal 5-phosphate + 0.0030965 Ubiquinone-8 + 0.0030965 Riboflavin + RNA transcription + 0.17946 L-serine + 0.0030965 Siroheme + 0.0030965 sulfate + 0.0030965 Spermidine + 0.0030965 5,6,7,8-Tetrahydrofolate + 0.0030965 Thiamine diphosphate + 0.21107 L-threonine + 0.047202 L-tryptophan + 0.12068 L-tyrosine + 0.025011 Undecaprenyl diphosphate + 0.090832 UTP + 0.35223 L-valine + 0.0030965 Zinc => 0.025011 Peptidoglycan polymer (n-1 subunits) + 40 ADP + 0.0030965 apoprotein + Produced biomass + 0.0030965 Cobinamide + 0.0030965 5,6-Dimethylbenzimidazole + 40 proton + 39.9969 hydrogenphosphate + 0.48459 Diphosphate